Tyrosine metabolism in Staphylococcus aureus subsp aureus CIG547
Subsystem of AGORA2 Staphylococcus aureus subsp aureus CIG547, a genome-scale metabolic model of Staphylococcus aureus subsp aureus CIG547, version 2.01. It holds 3 reactions and 5 genes.

1. prephenate dehydrogenase (PPND), EC 1.3.1.12
   NAD+ + Prephenate -> 3-(4-hydroxyphenyl)pyruvate + CO2 + NADH  (cytosol)
   Genes: 931442.3.1971_15.peg
   MetaNetX MNXR4402

2. Tyrosine Transaminase (TYRTA), EC 2.6.1.1, 2.6.1.5, 2.6.1.57, 2.6.1.9
   2-Oxoglutarate + L-tyrosine <-> 3-(4-hydroxyphenyl)pyruvate + L-glutamate  (cytosol)
   Genes: 931442.3.1398_17.peg or 931442.3.2559_21.peg or 931442.3.708_21.peg
   KEGG R00734; MetaNetX MNXR105000

3. PrephenateNADP+ oxidoreductase(decarboxylating) (PPND2), EC 1.3.1.13
   NADP+ + Prephenate -> 3-(4-hydroxyphenyl)pyruvate + CO2 + NADPH  (cytosol)
   Genes: DH50_RS13900
   MetaNetX MNXR4403